One subsystem of AGORA2 Salmonella enterica subsp enterica serovar Enteritidis str 648901 39 2, a genome-scale metabolic model of Salmonella enterica subsp enterica serovar Enteritidis str 648901 39 2, version 2.01: 33 reactions and 40 genes.

reaction | equation | compartment | EC | gene rule | PMID
(R)-2,3-Dihydroxy-3-methylpentanoate:NADP+ oxidoreductase | (R)-2,3-Dihydroxy-3-methylpentanoate + NADP+ <-> (R)-3-Hydroxy-3-methyl-2-oxopentanoate + H+ + NADPH | cytosol | 1.1.1.86 | (WP_000024943.1 or SEEE1616_RS34615) or (SEEE1616_RS34615 or WP_000024943.1) | -
(S)-2-Aceto-2-hydroxybutanoate isomerase | (S)-2-Aceto-2-hydroxybutanoate <-> (R)-3-Hydroxy-3-methyl-2-oxopentanoate | cytosol | 1.1.1.86, 5.4.99.3 | (SEEE1616_RS34615 or WP_000024943.1) or (WP_000024943.1 or SEEE1616_RS34615) | -
acyl-CoA dehydrogenase (Isobutiryl-CoA) | 2 isobutyryl-CoA(4-) + O2 -> 2 2-Methylprop-2-enoyl-CoA + 2 H2O | cytosol | 1.3.8.1 | SEEE1616_RS32675 | -
2-Methylpropanoyl-coa[c]:(acceptor) 2,3-oxidoreductase | FAD + isobutyryl-CoA(4-) <-> 2-Methylprop-2-enoyl-CoA + FADH2 | cytosol | 1.3.8.1, 1.3.8.7, 1.3.99.12 | SEEE1616_RS40110 | -
(2S)-alpha-Leucine 2,3-aminomutase | L-leucine <-> (3R)-beta-Leucine | cytosol | - | SEEE1616_RS35640 | -
dihydroxy-acid dehydratase (2,3-dihydroxy-3-methylbutanoate) | (R)-2,3-Dihydroxy-3-methylbutanoate -> 3-methyl-2-oxobutanoate + H2O | cytosol | 4.2.1.9 | WP_000078499.1 or WP_001127431.1 or SEEE1616_RS34640 | -
3-methyl-2-oxobutanoate synthase | 3-Carboxy-3-hydroxy-4-methylpentanoate + CoA + H+ <-> 3-methyl-2-oxobutanoate + Acetyl-CoA + H2O | cytosol | 2.3.3.13, 4.1.3.12 | SEEE1616_RS40685 or WP_000082819.1 | -
Valine Transaminase | 2-Oxoglutarate + L-valine <-> 3-methyl-2-oxobutanoate + L-glutamate | cytosol | 2.6.1.42, 2.6.1.6 | SEEE1616_RS34645 | -
Valine-pyruvate aminotransferase, reversible | Pyruvate + L-valine <-> 3-methyl-2-oxobutanoate + L-alanine | cytosol | 2.6.1.66 | SEEE1616_RS31015 | -
Isoleucine Transaminase | 2-Oxoglutarate + L-isoleucine <-> 3-methyl-2-oxopentanoate + L-glutamate | cytosol | 2.6.1.42 | SEEE1616_RS34645 | -
2-oxoisovalerate dehydrogenase (acylating; 3-methyl-2-oxopentanoate) | 3-methyl-2-oxopentanoate + CoA + NAD+ -> 2-methylbutanoyl-CoA(4-) + CO2 + NADH | cytosol | 1.2.1.25 | - | -
(S)-2-methylbutanoyl-coa[c]:acceptor 2,3-oxidoreductase | 2-methylbutanoyl-CoA(4-) + FAD <-> 2-methylcrotonoyl-CoA(4-) + FADH2 | cytosol | 1.3.8.1, 1.3.8.7, 1.3.99.12 | SEEE1616_RS40110 | -
(S)-2-methylbutanoyl-CoA:oxygen 2,3-oxidoreductase | 2 2-methylbutanoyl-CoA(4-) + O2 -> 2 2-methylcrotonoyl-CoA(4-) + 2 H2O | cytosol | 1.3.8.1 | SEEE1616_RS32675 | -
Leucine Transaminase | 2-Oxoglutarate + L-leucine <-> 4-methyl-2-oxopentanoate + L-glutamate | cytosol | 2.6.1.42, 2.6.1.6, 2.6.1.67 | SEEE1616_RS34645 | -
2-oxoisovalerate dehydrogenase (acylating; 4-methyl-2-oxopentaoate) | 4-methyl-2-oxopentanoate + CoA + NAD+ <-> CO2 + Isovaleryl-CoA + NADH | cytosol | 1.2.1.25 | - | -
Dihydroxy-acid dehydratase (2,3-dihydroxy-3-methylpentanoate) | (R)-2,3-Dihydroxy-3-methylpentanoate -> 3-methyl-2-oxopentanoate + H2O | cytosol | 4.2.1.9 | WP_000078499.1 or WP_001127431.1 or SEEE1616_RS34640 | -
3 hydroxyisobutyrate dehydrogenase | 3-hydroxy-2-methylpropanoate + NAD+ -> 2-methyl-3-oxopropanoate + H+ + NADH | cytosol | 1.1.1.31 | SEEE1616_RS44060 or SEEE1616_RS33930 | -
(2R,3S)-3-methylmalate:NAD+ oxidoreductase | D-erythro-3-Methylmalate + NAD+ -> 2-Oxobutanoate + CO2 + NADH | cytosol | - | WP_000042328.1 or SEEE1616_RS40680 | -
(S)-2-Aceto-2-hydroxybutanoate pyruvate-lyase (carboxylating) | 2-Oxobutanoate + Hydroxy ethyl Thiamin diphosphate <-> (S)-2-Aceto-2-hydroxybutanoate + Thiamine diphosphate | cytosol | 2.2.1.6 | ((SEEE1616_RS34650 or SEEE1616_RS29985 or SEEE1616_RS40705 or WP_001563086.1) and (SEEE1616_RS40700 or SEEE1616_RS34655 or SEEE1616_RS29980)) or WP_000168439.1 | -
pyruvatethiamin diphosphate acetaldehydetransferase | H+ + Pyruvate + Thiamine diphosphate -> CO2 + Hydroxy ethyl Thiamin diphosphate | cytosol | 2.2.1.6 | SEEE1616_RS28810 or ((SEEE1616_RS40700 or SEEE1616_RS34655 or SEEE1616_RS29980) and (SEEE1616_RS29985 or SEEE1616_RS40705 or SEEE1616_RS34650 or WP_001563086.1)) or (WP_000003851.1 or SEEE1616_RS30480) or WP_000168439.1 or SEEE1616_RS28810 | -
2-Acetolactate pyruvate-lyase (carboxylating) | (S)-2-Acetolactate + Thiamine diphosphate <-> Hydroxy ethyl Thiamin diphosphate + Pyruvate | cytosol | 2.2.1.6 | ((SEEE1616_RS40705 or SEEE1616_RS29985 or SEEE1616_RS34650 or WP_001563086.1) and (SEEE1616_RS34655 or SEEE1616_RS40700 or SEEE1616_RS29980)) or WP_000168439.1 | -
acetolactate synthase | H+ + 2 Pyruvate -> (S)-2-Acetolactate + CO2 | cytosol | 2.2.1.6 | WP_000168439.1 | -
(S)-2-Acetolactate isomerase | (S)-2-Acetolactate <-> 2-Oxo-3-hydroxyisovalerate | cytosol | 5.4.99.3, 1.1.1.86 | SEEE1616_RS34615 or WP_000024943.1 | -
ketol-acid reductoisomerase (2,3-dihydroxy-3-methylbutanoate) | (R)-2,3-Dihydroxy-3-methylbutanoate + NADP+ <-> 2-Oxo-3-hydroxyisovalerate + H+ + NADPH | cytosol | 1.1.1.86 | (WP_000024943.1 or SEEE1616_RS34615) or (SEEE1616_RS34615 or WP_000024943.1) | -
ketol-acid reductoisomerase (2,3-dihydroxy-3-methylbutanoate) | (R)-2,3-Dihydroxy-3-methylbutanoate + NADP+ <-> (S)-2-Acetolactate + H+ + NADPH | cytosol | 1.1.1.86 | (SEEE1616_RS34615 or WP_000024943.1) or (SEEE1616_RS34615 or WP_000024943.1) | -
Lipoamide synthase | S-Acetyldihydrolipoamide + Thiamine diphosphate -> Hydroxy ethyl Thiamin diphosphate + lipoamide | cytosol | 1.2.4.1 | SEEE1616_RS30480 or WP_000003851.1 | -
3-isopropylmalate dehydrogenase (EC 1.1.1.85) | 3-Carboxy-2-hydroxy-4-methylpentanoate + NAD+ <-> 3-Carboxy-4-methyl-2-oxopentanoate + H+ + NADH | cytosol | 1.1.1.85 | (SEEE1616_RS40680 or WP_000042328.1) or (WP_000042328.1 or SEEE1616_RS40680) | -
2-Oxo-4-methyl-3-carboxypentanoate decarboxylation | 3-Carboxy-4-methyl-2-oxopentanoate + H+ -> 4-methyl-2-oxopentanoate + CO2 | cytosol | 1.1.1.85 | WP_000042328.1 or SEEE1616_RS40680 | -
3-isopropylmalate dehydratase | 3-Carboxy-2-hydroxy-4-methylpentanoate <-> 2-Isopropylmaleate + H2O | cytosol | 4.2.1.33 | (WP_000379342.1 or SEEE1616_RS32580 or SEEE1616_RS40670 or WP_000818272.1) or (SEEE1616_RS32585 or WP_001274865.1 or WP_001140633.1 or SEEE1616_RS40675) or ((SEEE1616_RS40675 or WP_001140633.1 or SEEE1616_RS32585 or WP_001274865.1) and (WP_000379342.1 or SEEE1616_RS32580 or WP_000818272.1 or SEEE1616_RS40670)) | -
2-isopropylmalate hydratase | 2-Isopropylmaleate + H2O <-> 3-Carboxy-3-hydroxy-4-methylpentanoate | cytosol | 4.2.1.33 | (WP_000379342.1 or SEEE1616_RS32580 or SEEE1616_RS40670 or WP_000818272.1) or (WP_001274865.1 or SEEE1616_RS32585 or WP_001140633.1 or SEEE1616_RS40675) or ((SEEE1616_RS40670 or WP_000818272.1 or SEEE1616_RS32580 or WP_000379342.1) and (SEEE1616_RS32585 or WP_001274865.1 or SEEE1616_RS40675 or WP_001140633.1)) | -
2-Methylacetyl-CoA thiolase | 2-methylacetoacetyl-CoA(4-) + CoA -> Acetyl-CoA + Propanoyl-CoA | cytosol | 2.3.1.16 | WP_001248128.1 or SEEE1616_RS33935 or SEEE1616_RS44055 or WP_000438783.1 | -
(2R,3S)-2-methylmalyl-CoA hydro-lyase (2-methylfumaryl-CoA-forming) | L-erythro-3-Methylmalyl-CoA <-> H2O + H+ + Mesaconyl-CoA | cytosol | - | SEEE1616_RS33930 or SEEE1616_RS44060 | -
methylmalonate-semialdehyde dehydrogenase (propanol) | CoA + NAD+ + Propanal -> H+ + NADH + Propanoyl-CoA | cytosol | 1.2.1.27 | SEEE1616_RS33135 | -

Subsystem: Valine, leucine, and isoleucine metabolism